A KEGG organism pathway
Organism: Burkholderia pseudomallei MSHR305 (Prokaryotes > Bacteria > Betaproteobacteria > Burkholderia)
Derived from the reference map by orthology, which does not show that the pathway is active here.

Genes
* BDL_1880: coA-transferase III family protein [K01796; EC 5.1.99.4]
* BDL_1162: AMP-binding enzyme family protein [K01897; EC 6.2.1.3]
* BDL_2384: AMP-binding enzyme family protein [K01897; EC 6.2.1.3]
* BDL_416: AMP-binding enzyme family protein [K01897; EC 6.2.1.3]
* BDL_5459: AMP-binding enzyme family protein [K01897; EC 6.2.1.3]
* icd (BDL_1128): isocitrate dehydrogenase, NADP-dependent [K00031; EC 1.1.1.42]
* BDL_1648: HMGL-like family protein [K01640; EC 4.1.3.4]
* BDL_1872: catalase family protein [K03781; EC 1.11.1.6]
* BDL_4287: catalase family protein [K03781; EC 1.11.1.6]
* BDL_5686: catalase family protein [K03781; EC 1.11.1.6]
* BDL_1035: copper/zinc superoxide dismutase family protein [K04565; EC 1.15.1.1]
* BDL_1146: iron/manganese superoxide dismutase, alpha-hairpin domain protein [K04564; EC 1.15.1.1]

Name of this pathway: Peroxisome - Burkholderia pseudomallei MSHR305
KEGG pathway bpse04146
Class: Cellular Processes > Transport and catabolism

Peroxisomes are essential organelles that play a key role in redox signalling and lipid homeostasis. They contribute to many crucial metabolic processes such as fatty acid oxidation, biosynthesis of ether lipids and free radical detoxification. The biogenesis of peroxisomes starts with the early peroxins PEX3, PEX16 and PEX19 and proceeds via several steps. The import of membrane proteins into peroxisomes needs PEX19 for recognition, targeting and insertion via docking at PEX3. Matrix proteins in the cytosol are recognized by peroxisomal targeting signals (PTS) and transported to the docking complex at the peroxisomal membrane. Peroxisomes' deficiencies lead to severe and often fatal inherited peroxisomal disorders (PD). PDs are usually classified in two groups. The first group is disorders of peroxisome biogenesis which include Zellweger syndrome, and the second group is single peroxisomal enzyme deficiencies.
